Metabolic pathways - Moritella sp. 36 (part 2 of 7)
KEGG pathway moq01100
Organism: Moritella sp. 36 (Prokaryotes > Bacteria > other Gammaproteobacteria > Moritella)
The steps and any description are KEGG's general ones. This genome's genes are matched to them by orthology.
Only part of this genome's gene assignments is listed here.

## Histidine biosynthesis, PRPP => histidine (module M00026, complete in this genome)
3. Phosphoribosyl-AMP <=> 5-(5-Phospho-D-ribosylaminoformimino)-1-(5-phosphoribosyl)-imidazole-4-carboxamide. Reaction R04037.
4. 5-(5-Phospho-D-ribosylaminoformimino)-1-(5-phosphoribosyl)-imidazole-4-carboxamide <=> N-(5'-Phospho-D-1'-ribulosylformimino)-5-amino-1-(5''-phospho-D-ribosyl)-4-imidazolecarboxamide (R04640, EC 5.3.1.16). Catalysed by phosphoribosylformimino-5-aminoimidazole carboxamide ribotide isomerase: hisA (HWV03_13335).
5. N-(5'-Phospho-D-1'-ribulosylformimino)-5-amino-1-(5''-phospho-D-ribosyl)-4-imidazolecarboxamide <=> D-erythro-1-(Imidazol-4-yl)glycerol 3-phosphate. N-(5'-Phospho-D-1'-ribulosylformimino)-5-amino-1-(5''-phospho-D-ribosyl)-4-imidazolecarboxamide + L-Glutamine <=> D-erythro-1-(Imidazol-4-yl)glycerol 3-phosphate + 1-(5'-Phosphoribosyl)-5-amino-4-imidazolecarboxamide + L-Glutamate (R04558, EC 4.3.2.10). Catalysed by imidazole glycerol-phosphate synthase subunit HisF: hisF (HWV03_10755); imidazole glycerol-phosphate synthase subunit HisH: hisH (HWV03_10760).
6. D-erythro-1-(Imidazol-4-yl)glycerol 3-phosphate <=> 3-(Imidazol-4-yl)-2-oxopropyl phosphate. D-erythro-1-(Imidazol-4-yl)glycerol 3-phosphate <=> 3-(Imidazol-4-yl)-2-oxopropyl phosphate + H2O (R03457, EC 4.2.1.19). Catalysed by imidazoleglycerol-phosphate dehydratase / histidinol-phosphatase: hisB (HWV03_10765).
7. 3-(Imidazol-4-yl)-2-oxopropyl phosphate <=> L-Histidinol phosphate. L-Histidinol phosphate + 2-Oxoglutarate <=> 3-(Imidazol-4-yl)-2-oxopropyl phosphate + L-Glutamate (R03243, EC 2.6.1.9). Catalysed by histidinol-phosphate aminotransferase: HWV03_09260, hisC (HWV03_10770).
8. L-Histidinol phosphate <=> L-Histidinol. L-Histidinol phosphate + H2O <=> L-Histidinol + Orthophosphate (R03013, EC 3.1.3.15). Catalysed by imidazoleglycerol-phosphate dehydratase / histidinol-phosphatase: hisB.
9. L-Histidinol <=> L-Histidinal. L-Histidinol + NAD+ <=> L-Histidinal + NADH + H+ (R03012, EC 1.1.1.23). Catalysed by histidinol dehydrogenase: hisD (HWV03_10775).
10. L-Histidinal <=> L-Histidine. L-Histidinal + H2O + NAD+ <=> L-Histidine + NADH + H+ (R01163, EC 1.1.1.23). Catalysed by histidinol dehydrogenase: hisD.

## Deoxyribonucleotide biosynthesis, ADP/GDP/CDP/UDP => dATP/dGTP/dCTP/dUTP (module M00053, complete in this genome)
1. ADP <=> dADP. dADP + Thioredoxin disulfide + H2O <=> Thioredoxin + ADP (R02017, EC 1.17.4.1). Catalysed by ribonucleoside-diphosphate reductase alpha chain: nrdA (HWV03_09015); ribonucleoside-diphosphate reductase beta chain: nrdB (HWV03_09010).
2. dADP <=> dATP. ATP + dADP <=> ADP + dATP (R01137, EC 2.7.4.6). Catalysed by nucleoside-diphosphate kinase: ndk (HWV03_18820).
3. New starting compound: GDP <=> dGDP. dGDP + Thioredoxin disulfide + H2O <=> GDP + Thioredoxin (R02019, EC 1.17.4.1). Catalysed by ribonucleoside-diphosphate reductase alpha chain: nrdA; ribonucleoside-diphosphate reductase beta chain: nrdB.
4. dGDP <=> dGTP. ATP + dGDP <=> ADP + dGTP (R01857, EC 2.7.4.6). Catalysed by nucleoside-diphosphate kinase: ndk.
5. New starting compound: CDP <=> dCDP. dCDP + Thioredoxin disulfide + H2O <=> Thioredoxin + CDP (R02024, EC 1.17.4.1). Catalysed by ribonucleoside-diphosphate reductase alpha chain: nrdA; ribonucleoside-diphosphate reductase beta chain: nrdB.
6. dCDP <=> dCTP. ATP + dCDP <=> ADP + dCTP (R02326, EC 2.7.4.6). Catalysed by nucleoside-diphosphate kinase: ndk.
7. New starting compound: UDP <=> dUDP. dUDP + Thioredoxin disulfide + H2O <=> Thioredoxin + UDP (R02018, EC 1.17.4.1). Catalysed by ribonucleoside-diphosphate reductase alpha chain: nrdA; ribonucleoside-diphosphate reductase beta chain: nrdB.
8. dUDP <=> dUTP. ATP + dUDP <=> ADP + dUTP (R02331, EC 2.7.4.6). Catalysed by nucleoside-diphosphate kinase: ndk.

## Siroheme biosynthesis, glutamyl-tRNA => siroheme (module M00846, complete in this genome)
1. L-Glutamyl-tRNA(Glu) <=> (S)-4-Amino-5-oxopentanoate. Reaction R04109 (hemA), as in step 2 of module M00121.
2. (S)-4-Amino-5-oxopentanoate <=> 5-Aminolevulinate. Reaction R02272 (HWV03_03315, hemL), as in step 3 of module M00121.
3. 5-Aminolevulinate <=> Porphobilinogen. Reaction R00036 (hemB), as in step 4 of module M00121.
4. Porphobilinogen <=> Hydroxymethylbilane. Reaction R00084 (hemC), as in step 5 of module M00121.
5. Hydroxymethylbilane <=> Uroporphyrinogen III. Reaction R03165 (HWV03_22110), as in step 6 of module M00121.
6. Uroporphyrinogen III <=> Precorrin 2. 2 S-Adenosyl-L-methionine + Uroporphyrinogen III <=> 2 S-Adenosyl-L-homocysteine + Precorrin 2 (R03194, EC 2.1.1.107). Catalysed by uroporphyrin-III C-methyltransferase / precorrin-2 dehydrogenase / sirohydrochlorin ferrochelatase: cobA (HWV03_01575), cobA (HWV03_20370).
7. Precorrin 2 <=> Sirohydrochlorin. Precorrin 2 + NAD+ <=> Sirohydrochlorin + NADH + H+ (R03947, EC 1.3.1.76). Catalysed by uroporphyrin-III C-methyltransferase / precorrin-2 dehydrogenase / sirohydrochlorin ferrochelatase: cobA.
8. Sirohydrochlorin <=> Siroheme. Siroheme + 2 H+ <=> Fe2+ + Sirohydrochlorin (R02864, EC 4.99.1.4). Catalysed by uroporphyrin-III C-methyltransferase / precorrin-2 dehydrogenase / sirohydrochlorin ferrochelatase: cobA.

## Methylcitrate cycle (module M00982, complete in this genome)
1. Oxaloacetate + Propanoyl-CoA <=> 2-Methylcitrate. 2-Methylcitrate + CoA <=> Propanoyl-CoA + Oxaloacetate + H2O (R00931, EC 2.3.3.5). Catalysed by 2-methylcitrate synthase: prpC (HWV03_13865).
2. 2-Methylcitrate <=> 2-Methyl-trans-aconitate. 2-Methylcitrate <=> 2-Methyl-trans-aconitate + H2O (R11263, EC 4.2.1.117). Catalysed by 2-methylcitrate dehydratase (2-methyl-trans-aconitate forming): acnD (HWV03_13860).
3. 2-Methyl-trans-aconitate <=> (Z)-But-2-ene-1,2,3-tricarboxylate (R11264, EC 5.3.3.-). Catalysed by 2-methylaconitate isomerase: prpF (HWV03_13855).
4. (Z)-But-2-ene-1,2,3-tricarboxylate <=> (2S,3R)-3-Hydroxybutane-1,2,3-tricarboxylate. (2S,3R)-3-Hydroxybutane-1,2,3-tricarboxylate <=> (Z)-But-2-ene-1,2,3-tricarboxylate + H2O (R04425, EC 4.2.1.99). Catalysed by aconitate hydratase 2 / 2-methylisocitrate dehydratase: acnB (HWV03_01390).
5. (2S,3R)-3-Hydroxybutane-1,2,3-tricarboxylate <=> Succinate. (2S,3R)-3-Hydroxybutane-1,2,3-tricarboxylate <=> Pyruvate + Succinate (R00409, EC 4.1.3.30). Catalysed by isocitrate/methylisocitrate lyase: HWV03_03830; methylisocitrate lyase: prpB (HWV03_13870).
6. Succinate <=> Fumarate. Quinone + Succinate <=> Hydroquinone + Fumarate (R02164, EC 1.3.5.1). Catalysed by succinate dehydrogenase flavoprotein subunit: sdhA (HWV03_12475); succinate dehydrogenase cytochrome b subunit: sdhC (HWV03_12485); succinate dehydrogenase membrane anchor subunit: sdhD (HWV03_12480); succinate dehydrogenase flavoprotein subunit: frdA (HWV03_15660); succinate dehydrogenase iron-sulfur subunit: HWV03_15655; succinate dehydrogenase subunit C: HWV03_15650; succinate dehydrogenase subunit D: frdD (HWV03_15645).
7. Fumarate <=> (S)-Malate. (S)-Malate <=> Fumarate + H2O (R01082, EC 4.2.1.2). Catalysed by fumarate hydratase, class I: HWV03_04555; fumarate hydratase, class II: HWV03_08060.
8. (S)-Malate <=> Oxaloacetate. (S)-Malate + NAD+ <=> Oxaloacetate + NADH + H+ (R00342, EC 1.1.1.37). Catalysed by malate dehydrogenase: mdh (HWV03_01845).

## Shikimate pathway, phosphoenolpyruvate + erythrose-4P => chorismate (module M00022, complete in this genome)
1. Phosphoenolpyruvate + D-Erythrose 4-phosphate <=> 2-Dehydro-3-deoxy-D-arabino-heptonate 7-phosphate. Phosphoenolpyruvate + D-Erythrose 4-phosphate + H2O <=> 2-Dehydro-3-deoxy-D-arabino-heptonate 7-phosphate + Orthophosphate (R01826, EC 2.5.1.54). Catalysed by 3-deoxy-7-phosphoheptulonate synthase: HWV03_04215, aroG (HWV03_14135).
2. 2-Dehydro-3-deoxy-D-arabino-heptonate 7-phosphate <=> 3-Dehydroquinate. 2-Dehydro-3-deoxy-D-arabino-heptonate 7-phosphate <=> 3-Dehydroquinate + Orthophosphate (R03083, EC 4.2.3.4). Catalysed by 3-dehydroquinate synthase: aroB (HWV03_01520).
3. 3-Dehydroquinate <=> 3-Dehydroshikimate. 3-Dehydroquinate <=> 3-Dehydroshikimate + H2O (R03084, EC 4.2.1.10). Catalysed by 3-dehydroquinate dehydratase II: aroQ (HWV03_20425).
4. 3-Dehydroshikimate <=> Shikimate. Shikimate + NADP+ <=> 3-Dehydroshikimate + NADPH + H+ (R02413, EC 1.1.1.25). Catalysed by shikimate dehydrogenase: aroE (HWV03_00455).
5. Shikimate <=> Shikimate 3-phosphate. ATP + Shikimate <=> ADP + Shikimate 3-phosphate (R02412, EC 2.7.1.71). Catalysed by shikimate kinase: aroK (HWV03_01515).
6. Shikimate 3-phosphate <=> 5-O-(1-Carboxyvinyl)-3-phosphoshikimate. Phosphoenolpyruvate + Shikimate 3-phosphate <=> Orthophosphate + 5-O-(1-Carboxyvinyl)-3-phosphoshikimate (R03460, EC 2.5.1.19). Catalysed by 3-phosphoshikimate 1-carboxyvinyltransferase: aroA (HWV03_09265).
7. 5-O-(1-Carboxyvinyl)-3-phosphoshikimate <=> Chorismate. 5-O-(1-Carboxyvinyl)-3-phosphoshikimate <=> Chorismate + Orthophosphate (R01714, EC 4.2.3.5). Catalysed by chorismate synthase: aroC (HWV03_16960).

## Thiamine biosynthesis, prokaryotes, AIR (+ DXP/tyrosine) => TMP/TPP (module M00127, complete in this genome)
1. Sulfur-carrier protein <=> Adenylyl-[sulfur-carrier protein]. Reaction R07459.
2. Adenylyl-[sulfur-carrier protein] <=> Thiocarboxy-[sulfur-carrier protein]. [Enzyme]-S-sulfanylcysteine + Adenylyl-[sulfur-carrier protein] + Reduced acceptor <=> AMP + Thiocarboxy-[sulfur-carrier protein] + [Enzyme]-cysteine + Acceptor (R07461, EC 2.8.1.4). Catalysed by tRNA uracil 4-sulfurtransferase: thiI (HWV03_19160).
3. New starting compound: L-Tyrosine <=> Iminoglycine. L-Tyrosine + S-Adenosyl-L-methionine + Reduced acceptor <=> Iminoglycine + 4-Cresol + 5'-Deoxyadenosine + L-Methionine + Acceptor (R10246, EC 4.1.99.19). Catalysed by 2-iminoacetate synthase: thiH (HWV03_21015).
4. 1-Deoxy-D-xylulose 5-phosphate + Iminoglycine + Thiocarboxy-[sulfur-carrier protein] <=> 2-[(2R,5Z)-2-Carboxy-4-methylthiazol-5(2H)-ylidene]ethyl phosphate. 1-Deoxy-D-xylulose 5-phosphate + Iminoglycine + Thiocarboxy-[sulfur-carrier protein] <=> 2-[(2R,5Z)-2-Carboxy-4-methylthiazol-5(2H)-ylidene]ethyl phosphate + Sulfur-carrier protein + 2 H2O (R10247, EC 2.8.1.10). Catalysed by thiazole synthase: HWV03_21020.
5. 2-[(2R,5Z)-2-Carboxy-4-methylthiazol-5(2H)-ylidene]ethyl phosphate <=> 2-(2-Carboxy-4-methylthiazol-5-yl)ethyl phosphate. Reaction R09977.
6. New starting compound: Aminoimidazole ribotide <=> 4-Amino-2-methyl-5-(phosphooxymethyl)pyrimidine. Aminoimidazole ribotide + S-Adenosyl-L-methionine <=> 4-Amino-2-methyl-5-(phosphooxymethyl)pyrimidine + 5'-Deoxyadenosine + L-Methionine + Formate + CO (R03472, EC 4.1.99.17). Catalysed by phosphomethylpyrimidine synthase: thiC (HWV03_21040).
7. 4-Amino-2-methyl-5-(phosphooxymethyl)pyrimidine <=> 4-Amino-5-hydroxymethyl-2-methylpyrimidine diphosphate. ATP + 4-Amino-2-methyl-5-(phosphooxymethyl)pyrimidine <=> ADP + 4-Amino-5-hydroxymethyl-2-methylpyrimidine diphosphate (R04509, EC 2.7.4.7). Catalysed by hydroxymethylpyrimidine/phosphomethylpyrimidine kinase: thiD (HWV03_13055); hydroxymethylpyrimidine kinase / phosphomethylpyrimidine kinase / thiamine-phosphate diphosphorylase: thiE (HWV03_21035).
8. 4-Amino-5-hydroxymethyl-2-methylpyrimidine diphosphate + 2-(2-Carboxy-4-methylthiazol-5-yl)ethyl phosphate <=> Thiamin monophosphate. 4-Amino-5-hydroxymethyl-2-methylpyrimidine diphosphate + 2-(2-Carboxy-4-methylthiazol-5-yl)ethyl phosphate <=> Thiamin monophosphate + Diphosphate + CO2 (R10712, EC 2.5.1.3). Catalysed by thiamine-phosphate pyrophosphorylase: thiE (HWV03_13025); hydroxymethylpyrimidine kinase / phosphomethylpyrimidine kinase / thiamine-phosphate diphosphorylase: thiE.
9. Thiamin monophosphate <=> Thiamin diphosphate. ATP + Thiamin monophosphate <=> ADP + Thiamin diphosphate (R00617, EC 2.7.4.16). Catalysed by thiamine-monophosphate kinase: thiL (HWV03_03400).

## Gluconeogenesis, oxaloacetate => fructose-6P (module M00003, complete in this genome)
1. Oxaloacetate <=> Phosphoenolpyruvate. ATP + Oxaloacetate <=> ADP + Phosphoenolpyruvate + CO2 (R00341, EC 4.1.1.49). Catalysed by phosphoenolpyruvate carboxykinase (ATP): pckA (HWV03_20810).
2. Phosphoenolpyruvate <=> 2-Phospho-D-glycerate. 2-Phospho-D-glycerate <=> Phosphoenolpyruvate + H2O (R00658, EC 4.2.1.11). Catalysed by enolase 1/2/3: eno (HWV03_19965).
3. 2-Phospho-D-glycerate <=> 3-Phospho-D-glycerate (R01518, EC 5.4.2.12). Catalysed by 2,3-bisphosphoglycerate-independent phosphoglycerate mutase: gpmM (HWV03_00845).
4. 3-Phospho-D-glycerate <=> 3-Phospho-D-glyceroyl phosphate. ATP + 3-Phospho-D-glycerate <=> ADP + 3-Phospho-D-glyceroyl phosphate (R01512, EC 2.7.2.3). Catalysed by phosphoglycerate kinase: HWV03_18170.
5. 3-Phospho-D-glyceroyl phosphate <=> D-Glyceraldehyde 3-phosphate. D-Glyceraldehyde 3-phosphate + Orthophosphate + NAD+ <=> 3-Phospho-D-glyceroyl phosphate + NADH + H+ (R01061, EC 1.2.1.12). Catalysed by glyceraldehyde 3-phosphate dehydrogenase (phosphorylating): HWV03_05110.
6. D-Glyceraldehyde 3-phosphate <=> Glycerone phosphate. Reaction R01015.
7. Glycerone phosphate + D-Glyceraldehyde 3-phosphate <=> D-Fructose 1,6-bisphosphate. D-Fructose 1,6-bisphosphate <=> Glycerone phosphate + D-Glyceraldehyde 3-phosphate (R01068, EC 4.1.2.13). Catalysed by fructose-bisphosphate aldolase, class II: fbaA (HWV03_18165).
8. D-Fructose 1,6-bisphosphate <=> D-Fructose 6-phosphate. D-Fructose 1,6-bisphosphate + H2O <=> D-Fructose 6-phosphate + Orthophosphate (R00762, EC 3.1.3.11). Catalysed by fructose-1,6-bisphosphatase II: glpX (HWV03_21125); fructose-1,6-bisphosphatase I: fbp (HWV03_15485).

## UDP-MurNAc biosynthesis, Fru-6P => UDP-MurNAc (module M00995, complete in this genome)
1. D-Fructose 6-phosphate <=> D-Glucosamine 6-phosphate. L-Glutamine + D-Fructose 6-phosphate <=> L-Glutamate + D-Glucosamine 6-phosphate (R00768, EC 2.6.1.16). Catalysed by glutamine---fructose-6-phosphate transaminase (isomerizing): glmS (HWV03_06065).
2. D-Glucosamine 6-phosphate <=> alpha-D-Glucosamine 1-phosphate. alpha-D-Glucosamine 1-phosphate <=> D-Glucosamine 6-phosphate (R02060, EC 5.4.2.10). Catalysed by phosphoglucosamine mutase: glmM (HWV03_03670).
3. alpha-D-Glucosamine 1-phosphate <=> N-Acetyl-alpha-D-glucosamine 1-phosphate. Acetyl-CoA + alpha-D-Glucosamine 1-phosphate <=> CoA + N-Acetyl-alpha-D-glucosamine 1-phosphate (R05332, EC 2.3.1.157). Catalysed by bifunctional UDP-N-acetylglucosamine pyrophosphorylase / glucosamine-1-phosphate N-acetyltransferase: glmU (HWV03_22365).
4. N-Acetyl-alpha-D-glucosamine 1-phosphate <=> UDP-N-acetyl-alpha-D-glucosamine. UTP + N-Acetyl-alpha-D-glucosamine 1-phosphate <=> Diphosphate + UDP-N-acetyl-alpha-D-glucosamine (R00416, EC 2.7.7.23). Catalysed by bifunctional UDP-N-acetylglucosamine pyrophosphorylase / glucosamine-1-phosphate N-acetyltransferase: glmU.
5. UDP-N-acetyl-alpha-D-glucosamine <=> UDP-N-acetyl-3-(1-carboxyvinyl)-D-glucosamine. Phosphoenolpyruvate + UDP-N-acetyl-alpha-D-glucosamine <=> UDP-N-acetyl-3-(1-carboxyvinyl)-D-glucosamine + Orthophosphate (R00660, EC 2.5.1.7). Catalysed by UDP-N-acetylglucosamine 1-carboxyvinyltransferase: murA (HWV03_01130).
6. UDP-N-acetyl-3-(1-carboxyvinyl)-D-glucosamine <=> UDP-N-acetylmuramate. UDP-N-acetylmuramate + NAD+ <=> UDP-N-acetyl-3-(1-carboxyvinyl)-D-glucosamine + NADH + H+ (R03191, EC 1.3.1.98). Catalysed by UDP-N-acetylmuramate dehydrogenase: murB (HWV03_21110). Alternatively: UDP-N-acetylmuramate + NADP+ <=> UDP-N-acetyl-3-(1-carboxyvinyl)-D-glucosamine + NADPH + H+ (R03192, EC 1.3.1.98). Catalysed by UDP-N-acetylmuramate dehydrogenase: murB.

## Tryptophan biosynthesis, chorismate => tryptophan (module M00023, complete in this genome)
1. Chorismate <=> Anthranilate. Chorismate + Ammonia <=> Anthranilate + Pyruvate + H2O (R00985, EC 4.1.3.27). Catalysed by anthranilate synthase component I: HWV03_16830. Alternatively: Chorismate + L-Glutamine <=> Anthranilate + Pyruvate + L-Glutamate (R00986, EC 4.1.3.27). Catalysed by anthranilate synthase component I: HWV03_16830.
2. Anthranilate <=> N-(5-Phospho-D-ribosyl)anthranilate. N-(5-Phospho-D-ribosyl)anthranilate + Diphosphate <=> Anthranilate + 5-Phospho-alpha-D-ribose 1-diphosphate (R01073, EC 2.4.2.18). Catalysed by anthranilate phosphoribosyltransferase: trpD (HWV03_16840).
3. N-(5-Phospho-D-ribosyl)anthranilate <=> 1-(2-Carboxyphenylamino)-1-deoxy-D-ribulose 5-phosphate (R03509, EC 5.3.1.24). Catalysed by indole-3-glycerol phosphate synthase / phosphoribosylanthranilate isomerase: trpCF (HWV03_16845).
4. 1-(2-Carboxyphenylamino)-1-deoxy-D-ribulose 5-phosphate <=> Indoleglycerol phosphate. 1-(2-Carboxyphenylamino)-1-deoxy-D-ribulose 5-phosphate <=> Indoleglycerol phosphate + CO2 + H2O (R03508, EC 4.1.1.48). Catalysed by indole-3-glycerol phosphate synthase / phosphoribosylanthranilate isomerase: trpCF.
5. Indoleglycerol phosphate <=> L-Tryptophan. L-Serine + Indoleglycerol phosphate <=> L-Tryptophan + D-Glyceraldehyde 3-phosphate + H2O (R02722, EC 4.2.1.20). Catalysed by tryptophan synthase alpha chain: trpA (HWV03_16855); tryptophan synthase beta chain: trpB (HWV03_16850).

## Glyoxylate cycle (module M00012, complete in this genome)
1. Acetyl-CoA + Oxaloacetate <=> Citrate. Citrate + CoA <=> Acetyl-CoA + H2O + Oxaloacetate (R00351, EC 2.3.3.5). Catalysed by 2-methylcitrate synthase: prpC.
2. Citrate <=> cis-Aconitate. Citrate <=> cis-Aconitate + H2O (R01325, EC 4.2.1.3). Catalysed by aconitate hydratase 2 / 2-methylisocitrate dehydratase: acnB.
3. cis-Aconitate <=> Isocitrate. Isocitrate <=> cis-Aconitate + H2O (R01900, EC 4.2.1.3). Catalysed by aconitate hydratase 2 / 2-methylisocitrate dehydratase: acnB.
4. Isocitrate <=> Glyoxylate. Isocitrate <=> Succinate + Glyoxylate (R00479, EC 4.1.3.1). Catalysed by isocitrate/methylisocitrate lyase: HWV03_03830.
5. Acetyl-CoA + Glyoxylate <=> (S)-Malate. (S)-Malate + CoA <=> Acetyl-CoA + H2O + Glyoxylate (R00472, EC 2.3.3.9). Catalysed by malate synthase: HWV03_03825.
6. (S)-Malate <=> Oxaloacetate. Reaction R00342 (mdh), as in step 8 of module M00982.

## Ubiquinone biosynthesis, prokaryotes, chorismate (+ polyprenyl-PP) => ubiquinol (module M00117, complete in this genome)
1. Chorismate <=> 4-Hydroxybenzoate. Reaction R01302.
2. 4-Hydroxybenzoate + all-trans-Polyprenyl diphosphate <=> 4-Hydroxy-3-polyprenylbenzoate. all-trans-Polyprenyl diphosphate + 4-Hydroxybenzoate <=> 4-Hydroxy-3-polyprenylbenzoate + Diphosphate (R05000, EC 2.5.1.39). Catalysed by 4-hydroxybenzoate polyprenyltransferase: ubiA (HWV03_21435).
3. 4-Hydroxy-3-polyprenylbenzoate <=> 2-Polyprenylphenol. 2-Polyprenylphenol + CO2 <=> 4-Hydroxy-3-polyprenylbenzoate (R04985, EC 4.1.1.98). Catalysed by 4-hydroxy-3-polyprenylbenzoate decarboxylase: ubiD (HWV03_22130).
4. 2-Polyprenylphenol <=> 2-Polyprenyl-6-hydroxyphenol. Reaction R08768.
5. 2-Polyprenyl-6-hydroxyphenol <=> 2-Polyprenyl-6-methoxyphenol. 2-Polyprenyl-6-hydroxyphenol + S-Adenosyl-L-methionine <=> 2-Polyprenyl-6-methoxyphenol + S-Adenosyl-L-homocysteine (R08769, EC 2.1.1.222). Catalysed by 2-polyprenyl-6-hydroxyphenyl methylase / 3-demethylubiquinone-9 3-methyltransferase: ubiG (HWV03_09020).
6. 2-Polyprenyl-6-methoxyphenol <=> 2-Methoxy-6-all-trans-polyprenyl-1,4-benzoquinol. 2-Polyprenyl-6-methoxyphenol + Oxygen <=> 2-Methoxy-6-all-trans-polyprenyl-1,4-benzoquinol + H2O (R12658, EC 1.14.13.-). Catalysed by 2-octaprenyl-6-methoxyphenol hydroxylase: ubiH (HWV03_18095).
7. 2-Methoxy-6-all-trans-polyprenyl-1,4-benzoquinol <=> 5-Methoxy-2-methyl-3-(all-trans-polyprenyl)benzene-1,4-diol. S-Adenosyl-L-methionine + 2-Methoxy-6-all-trans-polyprenyl-1,4-benzoquinol <=> S-Adenosyl-L-homocysteine + 5-Methoxy-2-methyl-3-(all-trans-polyprenyl)benzene-1,4-diol (R09737, EC 2.1.1.201). Catalysed by demethylmenaquinone methyltransferase / 2-methoxy-6-polyprenyl-1,4-benzoquinol methylase: ubiE (HWV03_22200).
8. 5-Methoxy-2-methyl-3-(all-trans-polyprenyl)benzene-1,4-diol <=> 3-Demethylubiquinol. Reaction R12067.
9. 3-Demethylubiquinol <=> Ubiquinol. S-Adenosyl-L-methionine + 3-Demethylubiquinol <=> S-Adenosyl-L-homocysteine + Ubiquinol (R12657, EC 2.1.1.64). Catalysed by 2-polyprenyl-6-hydroxyphenyl methylase / 3-demethylubiquinone-9 3-methyltransferase: ubiG.

## Pyridoxal phosphate biosynthesis, erythrose-4P => pyridoxal-P (module M00124, complete in this genome)
1. D-Erythrose 4-phosphate <=> 4-Phospho-D-erythronate. D-Erythrose 4-phosphate + NAD+ + H2O <=> 4-Phospho-D-erythronate + NADH + H+ (R01825, EC 1.2.1.72). Catalysed by D-erythrose 4-phosphate dehydrogenase: epd (HWV03_18175).
2. 4-Phospho-D-erythronate <=> 2-Oxo-3-hydroxy-4-phosphobutanoate. Reaction R04210.
3. 2-Oxo-3-hydroxy-4-phosphobutanoate <=> O-Phospho-4-hydroxy-L-threonine. O-Phospho-4-hydroxy-L-threonine + 2-Oxoglutarate <=> 2-Oxo-3-hydroxy-4-phosphobutanoate + L-Glutamate (R05085, EC 2.6.1.52). Catalysed by phosphoserine aminotransferase: HWV03_00495, serC (HWV03_09255).
4. O-Phospho-4-hydroxy-L-threonine <=> 2-Amino-3-oxo-4-phosphonooxybutyrate. O-Phospho-4-hydroxy-L-threonine + NAD+ <=> 2-Amino-3-oxo-4-phosphonooxybutyrate + NADH + H+ (R05681, EC 1.1.1.262). Catalysed by 4-hydroxythreonine-4-phosphate dehydrogenase: pdxA (HWV03_02850).
5. 2-Amino-3-oxo-4-phosphonooxybutyrate <=> 3-Amino-2-oxopropyl phosphate. 2-Amino-3-oxo-4-phosphonooxybutyrate <=> 3-Amino-2-oxopropyl phosphate + CO2 (R07406, EC 1.1.1.262). Catalysed by 4-hydroxythreonine-4-phosphate dehydrogenase: pdxA.
6. 3-Amino-2-oxopropyl phosphate <=> Pyridoxine phosphate. 3-Amino-2-oxopropyl phosphate + 1-Deoxy-D-xylulose 5-phosphate <=> Pyridoxine phosphate + Orthophosphate + 2 H2O (R05838, EC 2.6.99.2). Catalysed by pyridoxine 5-phosphate synthase: pdxJ (HWV03_20000).
7. Pyridoxine phosphate <=> Pyridoxal phosphate. Pyridoxine phosphate + Oxygen <=> Hydrogen peroxide + Pyridoxal phosphate (R00278, EC 1.4.3.5). Catalysed by pyridoxamine 5'-phosphate oxidase: pdxH (HWV03_04935).

## Adenine ribonucleotide degradation, AMP => Urate (module M00958, complete in this genome)
1. AMP <=> IMP. Reaction R00181.
2. IMP <=> Inosine. IMP + H2O <=> Inosine + Orthophosphate (R01126, EC 3.1.3.5). Catalysed by 5'-nucleotidase: HWV03_20330; 5'-nucleotidase / UDP-sugar diphosphatase: HWV03_03490.
3. From the substrate of step 1: AMP <=> Adenosine. AMP + H2O <=> Adenosine + Orthophosphate (R00183, EC 3.1.3.5). Catalysed by 5'-nucleotidase: HWV03_20330; 5'-nucleotidase / UDP-sugar diphosphatase: HWV03_03490.
4. Adenosine <=> Inosine. Adenosine + H2O <=> Inosine + Ammonia (R01560, EC 3.5.4.4). Catalysed by adenosine deaminase: HWV03_07125; purine-nucleoside/S-methyl-5'-thioadenosine phosphorylase / adenosine deaminase: pgeF (HWV03_02395).
5. Inosine <=> Hypoxanthine. Inosine + Orthophosphate <=> Hypoxanthine + alpha-D-Ribose 1-phosphate (R01863, EC 2.4.2.1). Catalysed by purine-nucleoside phosphorylase: deoD (HWV03_02985); purine-nucleoside/S-methyl-5'-thioadenosine phosphorylase / adenosine deaminase: pgeF.
6. Hypoxanthine <=> Xanthine. Hypoxanthine + NAD+ + H2O <=> Xanthine + NADH + H+ (R01768, EC 1.17.1.4). Catalysed by xanthine dehydrogenase small subunit: xdhA (HWV03_15815); xanthine dehydrogenase large subunit: xdhB (HWV03_15810).
7. Xanthine <=> Urate. Xanthine + NAD+ + H2O <=> Urate + NADH + H+ (R02103, EC 1.17.1.4). Catalysed by xanthine dehydrogenase small subunit: xdhA; xanthine dehydrogenase large subunit: xdhB.

## Ornithine biosynthesis, glutamate => ornithine (module M00028, complete in this genome)
1. L-Glutamate <=> N-Acetyl-L-glutamate. Acetyl-CoA + L-Glutamate <=> CoA + N-Acetyl-L-glutamate (R00259, EC 2.3.1.1). Catalysed by argininosuccinate lyase / amino-acid N-acetyltransferase: argH (HWV03_00660); amino-acid N-acetyltransferase: argA (HWV03_14145).
2. N-Acetyl-L-glutamate <=> N-Acetyl-L-glutamate 5-phosphate. ATP + N-Acetyl-L-glutamate <=> ADP + N-Acetyl-L-glutamate 5-phosphate (R02649, EC 2.7.2.8). Catalysed by acetylglutamate kinase: argB (HWV03_00645).
3. N-Acetyl-L-glutamate 5-phosphate <=> N-Acetyl-L-glutamate 5-semialdehyde. N-Acetyl-L-glutamate 5-semialdehyde + Orthophosphate + NADP+ <=> N-Acetyl-L-glutamate 5-phosphate + NADPH + H+ (R03443, EC 1.2.1.38). Catalysed by N-acetyl-gamma-glutamyl-phosphate reductase: argC (HWV03_00640).
4. N-Acetyl-L-glutamate 5-semialdehyde <=> N-Acetylornithine. N-Acetylornithine + 2-Oxoglutarate <=> N-Acetyl-L-glutamate 5-semialdehyde + L-Glutamate (R02283, EC 2.6.1.11). Catalysed by acetylornithine/N-succinyldiaminopimelate aminotransferase: HWV03_20620.
5. N-Acetylornithine <=> L-Ornithine. N-Acetylornithine + H2O <=> Acetate + L-Ornithine (R00669, EC 3.5.1.16). Catalysed by acetylornithine deacetylase: argE (HWV03_00635).

## Pyrimidine ribonucleotide biosynthesis, UMP => UDP/UTP,CDP/CTP (module M00052, complete in this genome)
1. UMP <=> UDP. ATP + UMP <=> ADP + UDP (R00158, EC 2.7.4.22). Catalysed by uridylate kinase: pyrH (HWV03_02720).
2. UDP <=> UTP. ATP + UDP <=> ADP + UTP (R00156, EC 2.7.4.6). Catalysed by nucleoside-diphosphate kinase: ndk.
3. UTP <=> CTP. ATP + UTP + Ammonia <=> ADP + Orthophosphate + CTP (R00571, EC 6.3.4.2). Catalysed by CTP synthase: HWV03_19970. Alternatively: ATP + UTP + L-Glutamine + H2O <=> ADP + Orthophosphate + CTP + L-Glutamate (R00573, EC 6.3.4.2). Catalysed by CTP synthase: HWV03_19970.
4. CTP <=> CDP. ATP + CDP <=> ADP + CTP (R00570, EC 2.7.4.6). Catalysed by nucleoside-diphosphate kinase: ndk.

## Leucine degradation, leucine => acetoacetate + acetyl-CoA (module M00036, complete in this genome)
1. L-Leucine <=> 4-Methyl-2-oxopentanoate. L-Leucine + 2-Oxoglutarate <=> 4-Methyl-2-oxopentanoate + L-Glutamate (R01090, EC 2.6.1.42). Catalysed by branched-chain amino acid aminotransferase: HWV03_00220.
2. 4-Methyl-2-oxopentanoate + Enzyme N6-(lipoyl)lysine => [Dihydrolipoyllysine-residue (2-methylpropanoyl)transferase] S-(3-methylbutanoyl)dihydrolipoyllysine. 4-Methyl-2-oxopentanoate + Thiamin diphosphate <=> 3-Methyl-1-hydroxybutyl-ThPP + CO2 (R07601, EC 1.2.4.4). Catalysed by 2-oxoisovalerate dehydrogenase E1 component subunit alpha: pdhA (HWV03_13355); 2-oxoisovalerate dehydrogenase E1 component subunit beta: HWV03_13350. Then: 3-Methyl-1-hydroxybutyl-ThPP + Enzyme N6-(lipoyl)lysine <=> [Dihydrolipoyllysine-residue (2-methylpropanoyl)transferase] S-(3-methylbutanoyl)dihydrolipoyllysine + Thiamin diphosphate (R07602, EC 1.2.4.4). Catalysed by 2-oxoisovalerate dehydrogenase E1 component subunit alpha: pdhA; 2-oxoisovalerate dehydrogenase E1 component subunit beta: HWV03_13350.
3. [Dihydrolipoyllysine-residue (2-methylpropanoyl)transferase] S-(3-methylbutanoyl)dihydrolipoyllysine <=> 3-Methylbutanoyl-CoA + Enzyme N6-(dihydrolipoyl)lysine. Reaction R04097.
4. Enzyme N6-(dihydrolipoyl)lysine <=> Enzyme N6-(lipoyl)lysine. Enzyme N6-(dihydrolipoyl)lysine + NAD+ <=> Enzyme N6-(lipoyl)lysine + NADH + H+ (R07618, EC 1.8.1.4). Catalysed by dihydrolipoyl dehydrogenase: lpdA (HWV03_01380), HWV03_16135.
5. From the product of step 3: 3-Methylbutanoyl-CoA <=> 3-Methylcrotonyl-CoA. Reaction R04095.
6. 3-Methylcrotonyl-CoA <=> 3-Methylglutaconyl-CoA. Reaction R04138.
7. 3-Methylglutaconyl-CoA <=> (S)-3-Hydroxy-3-methylglutaryl-CoA. (S)-3-Hydroxy-3-methylglutaryl-CoA <=> 3-Methylglutaconyl-CoA + H2O (R02085, EC 4.2.1.18). Catalysed by methylglutaconyl-CoA hydratase: HWV03_13445.
8. (S)-3-Hydroxy-3-methylglutaryl-CoA <=> Acetoacetate. Reaction R01360.

## NAD biosynthesis, aspartate => quinolinate => NAD (module M00115, complete in this genome)
1. L-Aspartate <=> Iminoaspartate. L-Aspartate + Oxygen <=> Iminoaspartate + Hydrogen peroxide (R00481, EC 1.4.3.16). Catalysed by L-aspartate oxidase: nadB (HWV03_20050).
2. Iminoaspartate <=> Quinolinate. Quinolinate + 2 H2O + Orthophosphate <=> Iminoaspartate + Glycerone phosphate (R04292, EC 2.5.1.72). Catalysed by quinolinate synthase: nadA (HWV03_06685).
3. Quinolinate <=> Nicotinate D-ribonucleotide. Nicotinate D-ribonucleotide + Diphosphate + CO2 <=> Quinolinate + 5-Phospho-alpha-D-ribose 1-diphosphate (R03348, EC 2.4.2.19). Catalysed by nicotinate-nucleotide pyrophosphorylase (carboxylating): nadC (HWV03_01345).
4. Nicotinate D-ribonucleotide <=> Deamino-NAD+. ATP + Nicotinate D-ribonucleotide <=> Diphosphate + Deamino-NAD+ (R03005, EC 2.7.7.18). Catalysed by nicotinate-nucleotide adenylyltransferase: nadD (HWV03_19195).
